AGORA2 Escherichia coli KTE115: Transport, periplasmatic (part 4 of 6)
Organism: Escherichia coli KTE115
1161 reactions.

- ATP [cytosol] + Glycyl-L-asparagine [periplasm] + H2O [cytosol] => ADP [cytosol] + Glycyl-L-asparagine [cytosol] + H+ [cytosol] + phosphate [cytosol]. Glycyl-L-asparagine transport via ABC system, periplasmatic, no gene assigned.
- Glycyl-L-aspartate [extracellular space] <=> Glycyl-L-aspartate [periplasm]. Glycyl-L-aspartate diffusion extracellular to periplasm, no gene assigned.
- ATP [cytosol] + Glycyl-L-aspartate [periplasm] + H2O [cytosol] => ADP [cytosol] + Glycyl-L-aspartate [cytosol] + H+ [cytosol] + phosphate [cytosol]. Glycyl-L-aspartate transport via ABC system, periplasmatic, no gene assigned.
- glycine betaine [extracellular space] <=> glycine betaine [periplasm]. glycine betaine diffusion extracellular to periplasm, no gene assigned.
- ATP [cytosol] + glycine betaine [periplasm] + H2O [cytosol] => ADP [cytosol] + glycine betaine [cytosol] + H+ [cytosol] + phosphate [cytosol]. Glycine betaine transport via ABC system, periplasmatic, no gene assigned.
- glycine betaine [periplasm] + H+ [periplasm] <=> glycine betaine [cytosol] + H+ [cytosol]. Glycine betaine transport via proton symport, reversible, periplasmatic, no gene assigned.
- Glycerol 3-phosphate [extracellular space] <=> Glycerol 3-phosphate [periplasm]. Glycerol 3-phosphate diffusion extracellular to periplasm, no gene assigned.
- ATP [cytosol] + Glycerol 3-phosphate [periplasm] + H2O [cytosol] => ADP [cytosol] + Glycerol 3-phosphate [cytosol] + H+ [cytosol] + phosphate [cytosol]. sn-Glycerol 3-phosphate transport via ABC system, periplasmatic (EC 3.6.3.20), no gene assigned.
- Glycerol 3-phosphate [periplasm] + H+ [periplasm] => Glycerol 3-phosphate [cytosol] + H+ [cytosol]. glycerol-3-phosphate transport in via proton symport irreversible, periplasmatic, no gene assigned.
- glycolate [extracellular space] <=> glycolate [periplasm]. glycolate diffusion extracellular to periplasm, no gene assigned.
- glycolate [periplasm] + H+ [periplasm] <=> glycolate [cytosol] + H+ [cytosol]. glycolate transport via proton symport, reversible, periplasmatic, no gene assigned.
- Gly-Cys [extracellular space] <=> Gly-Cys [periplasm]. Gly-Cys diffusion extracellular to periplasm, no gene assigned.
- ATP [cytosol] + Gly-Cys [periplasm] + H2O [cytosol] => ADP [cytosol] + Gly-Cys [cytosol] + H+ [cytosol] + phosphate [cytosol]. Gly-Cys ABC transporter, periplasmatic, no gene assigned.
- Glycerol [extracellular space] <=> Glycerol [periplasm]. Glycerol diffusion extracellular to periplasm, no gene assigned.
- Glycerol [cytosol] <=> Glycerol [periplasm]. Glycerol Transport via Channel, periplasmatic, no gene assigned.
- Glycyl-L-glutamine [extracellular space] <=> Glycyl-L-glutamine [periplasm]. Glycyl-L-glutamine diffusion extracellular to periplasm, no gene assigned.
- ATP [cytosol] + Glycyl-L-glutamine [periplasm] + H2O [cytosol] => ADP [cytosol] + Glycyl-L-glutamine [cytosol] + H+ [cytosol] + phosphate [cytosol]. Glycyl-L-glutamine transport via ABC system, periplasmatic, no gene assigned.
- Glycyl-L-glutamate [extracellular space] <=> Glycyl-L-glutamate [periplasm]. Glycyl-L-glutamate diffusion extracellular to periplasm, no gene assigned.
- ATP [cytosol] + Glycyl-L-glutamate [periplasm] + H2O [cytosol] => ADP [cytosol] + Glycyl-L-glutamate [cytosol] + H+ [cytosol] + phosphate [cytosol]. Glycyl-L-glutamate transport via ABC system, periplasmatic, no gene assigned.
- Glycylleucine [extracellular space] <=> Glycylleucine [periplasm]. Glycylleucine diffusion extracellular to periplasm, no gene assigned.
- Glycylleucine [periplasm] + H+ [periplasm] => Glycylleucine [cytosol] + H+ [cytosol]. Transport of Glycylleucine by the Apical Pept1 Amino Acid Transporters, periplasmatic, no gene assigned.
- Glycyl-L-methionine [extracellular space] <=> Glycyl-L-methionine [periplasm]. Glycyl-L-methionine diffusion extracellular to periplasm, no gene assigned.
- ATP [cytosol] + Glycyl-L-methionine [periplasm] + H2O [cytosol] => ADP [cytosol] + Glycyl-L-methionine [cytosol] + H+ [cytosol] + phosphate [cytosol]. Glycyl-L-methionine transport via ABC system, periplasmatic, no gene assigned.
- Glycylphenylalanine [extracellular space] <=> Glycylphenylalanine [periplasm]. Glycylphenylalanine diffusion extracellular to periplasm, no gene assigned.
- ATP [cytosol] + Glycylphenylalanine [periplasm] + H2O [cytosol] => ADP [cytosol] + Glycylphenylalanine [cytosol] + H+ [cytosol] + phosphate [cytosol]. Glycyl-L-phenylalanine transport via ABC system, periplasmatic, no gene assigned.
- Glycylproline [extracellular space] <=> Glycylproline [periplasm]. Glycylproline diffusion extracellular to periplasm, no gene assigned.
- ATP [cytosol] + Glycylproline [periplasm] + H2O [cytosol] => ADP [cytosol] + Glycylproline [cytosol] + H+ [cytosol] + phosphate [cytosol]. Glycyl-L-proline transport via ABC system, periplasmatic, no gene assigned.
- Glycyl-L-tyrosine [extracellular space] <=> Glycyl-L-tyrosine [periplasm]. Glycyl-L-tyrosine diffusion extracellular to periplasm, no gene assigned.
- ATP [cytosol] + Glycyl-L-tyrosine [periplasm] + H2O [cytosol] => ADP [cytosol] + Glycyl-L-tyrosine [cytosol] + H+ [cytosol] + phosphate [cytosol]. Glycyl-L-tyrosine transport via ABC system, periplasmatic, no gene assigned.
- Glycine [extracellular space] <=> Glycine [periplasm]. Glycine diffusion extracellular to periplasm, no gene assigned.
- Glycine [periplasm] + H+ [periplasm] <=> Glycine [cytosol] + H+ [cytosol]. Glycine Reversible Transport via Proton Symport, periplasmatic, no gene assigned.
- Gemfibrozil 1-O-Beta-Glucuronide [extracellular space] <=> Gemfibrozil 1-O-Beta-Glucuronide [periplasm]. Gemfibrozil 1-O-Beta-Glucuronide diffusion extracellular to periplasm, no gene assigned.
- Gemfibrozil 1-O-Beta-Glucuronide [periplasm] + H+ [periplasm] => Gemfibrozil 1-O-Beta-Glucuronide [cytosol] + H+ [cytosol]. Glucuronate transport in via proton symport Gemfibrozil 1-O-Beta-Glucuronide, periplasmatic, no gene assigned.
- M3 Glucuronide [extracellular space] <=> M3 Glucuronide [periplasm]. M3 Glucuronide diffusion extracellular to periplasm, no gene assigned.
- M3 Glucuronide [periplasm] + H+ [periplasm] => M3 Glucuronide [cytosol] + H+ [cytosol]. Glucuronate transport in via proton symport M3 Glucuronide, periplasmatic, no gene assigned.
- Gemfibrozil M3 (Benzoic Acid Metabolite) [cytosol] => Gemfibrozil M3 (Benzoic Acid Metabolite) [periplasm]. beta-glucuronidase reaction product export Gemfibrozil M3 (Benzoic Acid Metabolite), periplasmatic, no gene assigned.
- Gemfibrozil M3 (Benzoic Acid Metabolite) [extracellular space] <=> Gemfibrozil M3 (Benzoic Acid Metabolite) [periplasm]. Gemfibrozil M3 (Benzoic Acid Metabolite) diffusion extracellular to periplasm, no gene assigned.
- M2 Glucuronide [extracellular space] <=> M2 Glucuronide [periplasm]. M2 Glucuronide diffusion extracellular to periplasm, no gene assigned.
- M2 Glucuronide [periplasm] + H+ [periplasm] => M2 Glucuronide [cytosol] + H+ [cytosol]. Glucuronate transport in via proton symport M2 Glucuronide, periplasmatic, no gene assigned.
- Gemfibrozil M2 (Benzyl Alcohol Metabolite) [cytosol] => Gemfibrozil M2 (Benzyl Alcohol Metabolite) [periplasm]. beta-glucuronidase reaction product export Gemfibrozil M2 (Benzyl Alcohol Metabolite), periplasmatic, no gene assigned.
- Gemfibrozil M2 (Benzyl Alcohol Metabolite) [extracellular space] <=> Gemfibrozil M2 (Benzyl Alcohol Metabolite) [periplasm]. Gemfibrozil M2 (Benzyl Alcohol Metabolite) diffusion extracellular to periplasm, no gene assigned.
- M1 Glucuronide [extracellular space] <=> M1 Glucuronide [periplasm]. M1 Glucuronide diffusion extracellular to periplasm, no gene assigned.
- M1 Glucuronide [periplasm] + H+ [periplasm] => M1 Glucuronide [cytosol] + H+ [cytosol]. Glucuronate transport in via proton symport M1 Glucuronide, periplasmatic, no gene assigned.
- Gemfibrozil M1 (4-Ring Hydroxylated Metabolite) [cytosol] => Gemfibrozil M1 (4-Ring Hydroxylated Metabolite) [periplasm]. beta-glucuronidase reaction product export Gemfibrozil M1 (4-Ring Hydroxylated Metabolite), periplasmatic, no gene assigned.
- Gemfibrozil M1 (4-Ring Hydroxylated Metabolite) [extracellular space] <=> Gemfibrozil M1 (4-Ring Hydroxylated Metabolite) [periplasm]. Gemfibrozil M1 (4-Ring Hydroxylated Metabolite) diffusion extracellular to periplasm, no gene assigned.
- Gemfibrozil [cytosol] => Gemfibrozil [periplasm]. beta-glucuronidase reaction product export Gemfibrozil, periplasmatic, no gene assigned.
- Gemfibrozil [extracellular space] <=> Gemfibrozil [periplasm]. Gemfibrozil diffusion extracellular to periplasm, no gene assigned.
- Guanosine [extracellular space] <=> Guanosine [periplasm]. Guanosine diffusion extracellular to periplasm, no gene assigned.
- Guanosine [periplasm] + H+ [periplasm] <=> Guanosine [cytosol] + H+ [cytosol]. Guanosine Transport in via Proton Symport Reversible, periplasmatic, no gene assigned.
- glucuronide-thiomethyl-acetaminophen conjugate [extracellular space] <=> glucuronide-thiomethyl-acetaminophen conjugate [periplasm]. glucuronide-thiomethyl-acetaminophen conjugate diffusion extracellular to periplasm, no gene assigned.
- glucuronide-thiomethyl-acetaminophen conjugate [periplasm] + H+ [periplasm] => glucuronide-thiomethyl-acetaminophen conjugate [cytosol] + H+ [cytosol]. Glucuronate transport in via proton symport glucuronide-thiomethyl-acetaminophen conjugate, periplasmatic, no gene assigned.
- H2O [extracellular space] <=> H2O [periplasm]. Water diffusion extracellular to periplasm, no gene assigned.
- H2O [periplasm] <=> H2O [cytosol]. H2O Transport via Diffusion, periplasmatic, no gene assigned.
- Hydrogen [cytosol] <=> Hydrogen [periplasm]. hydrogen transport, periplasmatic, no gene assigned.
- Hydrogen [extracellular space] <=> Hydrogen [periplasm]. Hydrogen diffusion extracellular to periplasm, no gene assigned.
- Hexadecanoate (n-C16:0) [extracellular space] <=> Hexadecanoate (n-C16:0) [periplasm]. Hexadecanoate (n-C16:0) diffusion extracellular to periplasm, no gene assigned.
- H+ [periplasm] + Hexadecanoate (n-C16:0) [periplasm] => H+ [cytosol] + Hexadecanoate (n-C16:0) [cytosol]. Hexadecanoate transport via proton symport, periplasmatic, no gene assigned.
- hexanesulfonate [extracellular space] <=> hexanesulfonate [periplasm]. hexanesulfonate diffusion extracellular to periplasm, no gene assigned.
- ATP [cytosol] + H2O [cytosol] + hexanesulfonate [periplasm] => ADP [cytosol] + H+ [cytosol] + hexanesulfonate [cytosol] + phosphate [cytosol]. hexanesulfonate transport via ABC system, periplasmatic, no gene assigned.
- ATP [cytosol] + H2O [cytosol] + Hg2+ [cytosol] => ADP [cytosol] + H+ [cytosol] + Hg2+ [periplasm] + phosphate [cytosol]. Mercury (Hg+2) ABC transporter, periplasmatic, no gene assigned.
- Hg2+ [extracellular space] <=> Hg2+ [periplasm]. Hg2+ diffusion extracellular to periplasm, no gene assigned.
- L-histidine [extracellular space] <=> L-histidine [periplasm]. L-histidine diffusion extracellular to periplasm, no gene assigned.
- L-histidine [cytosol] <=> L-histidine [periplasm]. Transport of L-Histidine by Y+ Transporter, periplasmatic, no gene assigned.
- ATP [cytosol] + H2O [cytosol] + L-histidine [periplasm] => ADP [cytosol] + H+ [cytosol] + L-histidine [cytosol] + phosphate [cytosol]. L-histidine transport via ABC system, periplasmatic (EC 3.6.3.21), no gene assigned.
- H+ [periplasm] + L-histidine [periplasm] => H+ [cytosol] + L-histidine [cytosol]. L histidine transport in via proton symport, periplasmatic, no gene assigned.
- Hesperetin 3,7-Diglucuronide [extracellular space] <=> Hesperetin 3,7-Diglucuronide [periplasm]. Hesperetin 3,7-Diglucuronide diffusion extracellular to periplasm, no gene assigned.
- H+ [periplasm] + Hesperetin 3,7-Diglucuronide [periplasm] => H+ [cytosol] + Hesperetin 3,7-Diglucuronide [cytosol]. Glucuronate transport in via proton symport Hesperetin 3 7-Diglucuronide, periplasmatic, no gene assigned.
- Hesperetin 3-O-Glucuronide 7-Sulfate [extracellular space] <=> Hesperetin 3-O-Glucuronide 7-Sulfate [periplasm]. Hesperetin 3-O-Glucuronide 7-Sulfate diffusion extracellular to periplasm, no gene assigned.
- H+ [periplasm] + Hesperetin 3-O-Glucuronide 7-Sulfate [periplasm] => H+ [cytosol] + Hesperetin 3-O-Glucuronide 7-Sulfate [cytosol]. Glucuronate transport in via proton symport Hesperetin 3-O-Glucuronide 7-Sulfate, periplasmatic, no gene assigned.
- Hesperetin 3-O-Glucuronide (Aglycone Of Hesperidin) [extracellular space] <=> Hesperetin 3-O-Glucuronide (Aglycone Of Hesperidin) [periplasm]. Hesperetin 3-O-Glucuronide (Aglycone Of Hesperidin) diffusion extracellular to periplasm, no gene assigned.
- H+ [periplasm] + Hesperetin 3-O-Glucuronide (Aglycone Of Hesperidin) [periplasm] => H+ [cytosol] + Hesperetin 3-O-Glucuronide (Aglycone Of Hesperidin) [cytosol]. Glucuronate transport in via proton symport Hesperetin 3-O-Glucuronide (Aglycone Of Hesperidin), periplasmatic, no gene assigned.
- Hesperetin 3-O-Glucuronide (Aglycone Of Hesperidin) [cytosol] => Hesperetin 3-O-Glucuronide (Aglycone Of Hesperidin) [periplasm]. beta-glucuronidase reaction product export Hesperetin 3-O-Glucuronide (Aglycone Of Hesperidin), periplasmatic, no gene assigned.
- Hesperetin 3-O-Sulfate [cytosol] => Hesperetin 3-O-Sulfate [periplasm]. beta-glucuronidase reaction product export Hesperetin 3-O-Sulfate, periplasmatic, no gene assigned.
- Hesperetin 3-O-Sulfate [extracellular space] <=> Hesperetin 3-O-Sulfate [periplasm]. Hesperetin 3-O-Sulfate diffusion extracellular to periplasm, no gene assigned.
- Hesperetin 7-O-Glucuronide 3-Sulfate [extracellular space] <=> Hesperetin 7-O-Glucuronide 3-Sulfate [periplasm]. Hesperetin 7-O-Glucuronide 3-Sulfate diffusion extracellular to periplasm, no gene assigned.
- H+ [periplasm] + Hesperetin 7-O-Glucuronide 3-Sulfate [periplasm] => H+ [cytosol] + Hesperetin 7-O-Glucuronide 3-Sulfate [cytosol]. Glucuronate transport in via proton symport Hesperetin 7-O-Glucuronide 3-Sulfate, periplasmatic, no gene assigned.
- Hesperetin 7-O-Glucuronide (Aglycone Of Hesperidin) [extracellular space] <=> Hesperetin 7-O-Glucuronide (Aglycone Of Hesperidin) [periplasm]. Hesperetin 7-O-Glucuronide (Aglycone Of Hesperidin) diffusion extracellular to periplasm, no gene assigned.
- H+ [periplasm] + Hesperetin 7-O-Glucuronide (Aglycone Of Hesperidin) [periplasm] => H+ [cytosol] + Hesperetin 7-O-Glucuronide (Aglycone Of Hesperidin) [cytosol]. Glucuronate transport in via proton symport Hesperetin 7-O-Glucuronide (Aglycone Of Hesperidin), periplasmatic, no gene assigned.
- Hesperetin 7-O-Glucuronide (Aglycone Of Hesperidin) [cytosol] => Hesperetin 7-O-Glucuronide (Aglycone Of Hesperidin) [periplasm]. beta-glucuronidase reaction product export Hesperetin 7-O-Glucuronide (Aglycone Of Hesperidin), periplasmatic, no gene assigned.
- Hesperetin 7-O-Sulfate [cytosol] => Hesperetin 7-O-Sulfate [periplasm]. beta-glucuronidase reaction product export Hesperetin 7-O-Sulfate, periplasmatic, no gene assigned.
- Hesperetin 7-O-Sulfate [extracellular space] <=> Hesperetin 7-O-Sulfate [periplasm]. Hesperetin 7-O-Sulfate diffusion extracellular to periplasm, no gene assigned.
- Hesperetin [cytosol] => Hesperetin [periplasm]. beta-glucuronidase reaction product export Hesperetin, periplasmatic, no gene assigned.
- Hesperetin [extracellular space] <=> Hesperetin [periplasm]. Hesperetin diffusion extracellular to periplasm, no gene assigned.
- Hypoxanthine [extracellular space] <=> Hypoxanthine [periplasm]. Hypoxanthine diffusion extracellular to periplasm, no gene assigned.
- Hypoxanthine [periplasm] => Hypoxanthine [cytosol]. Hypoxanthine transport irreversible, periplasmatic, no gene assigned.
- H+ [extracellular space] <=> H+ [periplasm]. proton diffusion extracellular to periplasm, no gene assigned.
- ibuprofen acyl glucuronide [extracellular space] <=> ibuprofen acyl glucuronide [periplasm]. ibuprofen acyl glucuronide diffusion extracellular to periplasm, no gene assigned.
- H+ [periplasm] + ibuprofen acyl glucuronide [periplasm] => H+ [cytosol] + ibuprofen acyl glucuronide [cytosol]. Glucuronate transport in via proton symport ibuprofen acyl glucuronide, periplasmatic, no gene assigned.
- ibuprofen-S [cytosol] => ibuprofen-S [periplasm]. beta-glucuronidase reaction product export ibuprofen-S, periplasmatic, no gene assigned.
- ibuprofen-S [extracellular space] <=> ibuprofen-S [periplasm]. ibuprofen-S diffusion extracellular to periplasm, no gene assigned.
- L-Idonate [extracellular space] <=> L-Idonate [periplasm]. L-Idonate diffusion extracellular to periplasm, no gene assigned.
- H+ [periplasm] + L-Idonate [periplasm] <=> H+ [cytosol] + L-Idonate [cytosol]. L-idonate transport via proton symport, reversible, periplasmatic (EC 3.6.3), no gene assigned.
- L-isoleucine [extracellular space] <=> L-isoleucine [periplasm]. L-isoleucine diffusion extracellular to periplasm, no gene assigned.
- ATP [cytosol] + H2O [cytosol] + L-isoleucine [periplasm] => ADP [cytosol] + H+ [cytosol] + L-isoleucine [cytosol] + phosphate [cytosol]. L-isoleucine transport via ABC system, periplasmatic, no gene assigned.
- H+ [periplasm] + L-isoleucine [periplasm] <=> H+ [cytosol] + L-isoleucine [cytosol]. L-isoleucine reversible transport via proton symport, periplasmatic, no gene assigned.
- Indomethacin Glucuronide [extracellular space] <=> Indomethacin Glucuronide [periplasm]. Indomethacin Glucuronide diffusion extracellular to periplasm, no gene assigned.
- H+ [periplasm] + Indomethacin Glucuronide [periplasm] => H+ [cytosol] + Indomethacin Glucuronide [cytosol]. Glucuronate transport in via proton symport Indomethacin Glucuronide, periplasmatic, no gene assigned.
- Indomethacin [cytosol] => Indomethacin [periplasm]. beta-glucuronidase reaction product export Indomethacin, periplasmatic, no gene assigned.
- Indomethacin [extracellular space] <=> Indomethacin [periplasm]. Indomethacin diffusion extracellular to periplasm, no gene assigned.
- indole-3-acetate [extracellular space] <=> indole-3-acetate [periplasm]. indole-3-acetate diffusion extracellular to periplasm, no gene assigned.
- H+ [periplasm] + indole-3-acetate [periplasm] <=> H+ [cytosol] + indole-3-acetate [cytosol]. Indole-3-acetate transport in via proton symport reversible, periplasmatic, no gene assigned.
- Indole [extracellular space] <=> Indole [periplasm]. Indole diffusion extracellular to periplasm, no gene assigned.
- H+ [periplasm] + Indole [periplasm] <=> H+ [cytosol] + Indole [cytosol]. Indole transport via proton symport, reversible, periplasmatic, no gene assigned.
- Inosine [extracellular space] <=> Inosine [periplasm]. Inosine diffusion extracellular to periplasm, no gene assigned.
- H+ [periplasm] + Inosine [periplasm] <=> H+ [cytosol] + Inosine [cytosol]. Inosine Transport in via Proton Symport, Reversible, periplasmatic, no gene assigned.
- Indanyl Glucuronide M1 [extracellular space] <=> Indanyl Glucuronide M1 [periplasm]. Indanyl Glucuronide M1 diffusion extracellular to periplasm, no gene assigned.
- H+ [periplasm] + Indanyl Glucuronide M1 [periplasm] => H+ [cytosol] + Indanyl Glucuronide M1 [cytosol]. Glucuronate transport in via proton symport Indanyl Glucuronide M1, periplasmatic, no gene assigned.
- Indinavir [cytosol] => Indinavir [periplasm]. beta-glucuronidase reaction product export Indinavir, periplasmatic, no gene assigned.
- Indinavir [extracellular space] <=> Indinavir [periplasm]. Indinavir diffusion extracellular to periplasm, no gene assigned.
- Isethionic acid [extracellular space] <=> Isethionic acid [periplasm]. Isethionic acid diffusion extracellular to periplasm, no gene assigned.
- ATP [cytosol] + H2O [cytosol] + Isethionic acid [periplasm] => ADP [cytosol] + H+ [cytosol] + Isethionic acid [cytosol] + phosphate [cytosol]. isethionate transport via ABC system, periplasmatic, no gene assigned.
- Isoniazid [extracellular space] <=> Isoniazid [periplasm]. Isoniazid diffusion extracellular to periplasm, no gene assigned.
- Isoniazid [periplasm] <=> Isoniazid [cytosol]. Isoniazid permease, periplasmatic, no gene assigned.
- Isosorbide 5-Mononitrate 2-Beta-D-Glucuronide [extracellular space] <=> Isosorbide 5-Mononitrate 2-Beta-D-Glucuronide [periplasm]. Isosorbide 5-Mononitrate 2-Beta-D-Glucuronide diffusion extracellular to periplasm, no gene assigned.
- H+ [periplasm] + Isosorbide 5-Mononitrate 2-Beta-D-Glucuronide [periplasm] => H+ [cytosol] + Isosorbide 5-Mononitrate 2-Beta-D-Glucuronide [cytosol]. Glucuronate transport in via proton symport Isosorbide 5-Mononitrate 2-Beta-D-Glucuronide, periplasmatic, no gene assigned.
- Isosorbide 5-Mononitrate [cytosol] => Isosorbide 5-Mononitrate [periplasm]. beta-glucuronidase reaction product export Isosorbide 5-Mononitrate, periplasmatic, no gene assigned.
- Isosorbide 5-Mononitrate [extracellular space] <=> Isosorbide 5-Mononitrate [periplasm]. Isosorbide 5-Mononitrate  diffusion extracellular to periplasm, no gene assigned.
- Ketoprofen Glucuronide [extracellular space] <=> Ketoprofen Glucuronide [periplasm]. Ketoprofen Glucuronide diffusion extracellular to periplasm, no gene assigned.
- H+ [periplasm] + Ketoprofen Glucuronide [periplasm] => H+ [cytosol] + Ketoprofen Glucuronide [cytosol]. Glucuronate transport in via proton symport Ketoprofen Glucuronide, periplasmatic, no gene assigned.
- Ketoprofen (2-(3-Benzoylphenyl)Propionic Acid) [cytosol] => Ketoprofen (2-(3-Benzoylphenyl)Propionic Acid) [periplasm]. beta-glucuronidase reaction product export Ketoprofen (2-(3-Benzoylphenyl)Propionic Acid), periplasmatic, no gene assigned.
- Ketoprofen (2-(3-Benzoylphenyl)Propionic Acid) [extracellular space] <=> Ketoprofen (2-(3-Benzoylphenyl)Propionic Acid) [periplasm]. Ketoprofen (2-(3-Benzoylphenyl)Propionic Acid) diffusion extracellular to periplasm, no gene assigned.
- potassium [extracellular space] <=> potassium [periplasm]. potassium diffusion extracellular to periplasm, no gene assigned.
- potassium [periplasm] <=> potassium [cytosol]. potassium transport via uniport reversible (facilitated diffusion), periplasmatic, no gene assigned.
- H+ [periplasm] + potassium [cytosol] => H+ [cytosol] + potassium [periplasm]. potassium proton antiporter irreversible, periplasmatic, no gene assigned.
- Lactulose [extracellular space] <=> Lactulose [periplasm]. Lactulose diffusion extracellular to periplasm, no gene assigned.
- H+ [periplasm] + Lactulose [periplasm] <=> H+ [cytosol] + Lactulose [cytosol]. Lactulose transport via proton symport, periplasmatic, no gene assigned.
- D-lactate [extracellular space] <=> D-lactate [periplasm]. D-lactate diffusion extracellular to periplasm, no gene assigned.
- H+ [periplasm] + D-lactate [periplasm] <=> H+ [cytosol] + D-lactate [cytosol]. D-Lactate Transport via Proton Symport, periplasmatic, no gene assigned.
- L-lactate [extracellular space] <=> L-lactate [periplasm]. L-lactate diffusion extracellular to periplasm, no gene assigned.
- H+ [periplasm] + L-lactate [periplasm] <=> H+ [cytosol] + L-lactate [cytosol]. L-Lactate Reversible Transport via Proton Symport, periplasmatic, no gene assigned.
- Lactose [extracellular space] <=> Lactose [periplasm]. Lactose diffusion extracellular to periplasm, no gene assigned.
- ATP [cytosol] + H2O [cytosol] + Lactose [periplasm] => ADP [cytosol] + H+ [cytosol] + Lactose [cytosol] + phosphate [cytosol]. lactose transport via ABC system (import), periplasmatic, no gene assigned.
- H+ [periplasm] + Lactose [periplasm] <=> H+ [cytosol] + Lactose [cytosol]. Lactose transport via proton symport, periplasmatic, no gene assigned.
- L-cysteate(1-) [extracellular space] <=> L-cysteate(1-) [periplasm]. L-cysteate(1-) diffusion extracellular to periplasm, no gene assigned.
- L-cysteate(1-) [periplasm] + ATP [cytosol] + H2O [cytosol] => L-cysteate(1-) [cytosol] + ADP [cytosol] + H+ [cytosol] + phosphate [cytosol]. L-cysteate transport via ABC system, periplasmatic, no gene assigned.
- L-leucine [extracellular space] <=> L-leucine [periplasm]. L-leucine diffusion extracellular to periplasm, no gene assigned.
- ATP [cytosol] + H2O [cytosol] + L-leucine [periplasm] => ADP [cytosol] + H+ [cytosol] + L-leucine [cytosol] + phosphate [cytosol]. L-leucine transport via ABC system, periplasmatic, no gene assigned.
- H+ [periplasm] + L-leucine [periplasm] <=> H+ [cytosol] + L-leucine [cytosol]. L-leucine reversible transport via proton symport, periplasmatic, no gene assigned.
- Losartan-E3174/ losartan-M6 [cytosol] => Losartan-E3174/ losartan-M6 [periplasm]. beta-glucuronidase reaction product export Losartan-E3174/ losartan-M6, periplasmatic, no gene assigned.
- Losartan-E3174/ losartan-M6 [extracellular space] <=> Losartan-E3174/ losartan-M6 [periplasm]. Losartan-E3174/ losartan-M6 diffusion extracellular to periplasm, no gene assigned.
- Losartan-N1-glucuronide [extracellular space] <=> Losartan-N1-glucuronide [periplasm]. Losartan-N1-glucuronide diffusion extracellular to periplasm, no gene assigned.
- H+ [periplasm] + Losartan-N1-glucuronide [periplasm] => H+ [cytosol] + Losartan-N1-glucuronide [cytosol]. Glucuronate transport in via proton symport Losartan-N1-glucuronide, periplasmatic, no gene assigned.
- Losartan-M4 (glucuronide derivative) [extracellular space] <=> Losartan-M4 (glucuronide derivative) [periplasm]. Losartan-M4 (glucuronide derivative) diffusion extracellular to periplasm, no gene assigned.
- H+ [periplasm] + Losartan-M4 (glucuronide derivative) [periplasm] => H+ [cytosol] + Losartan-M4 (glucuronide derivative) [cytosol]. Glucuronate transport in via proton symport Losartan-M4 (glucuronide derivative), periplasmatic, no gene assigned.
- Losartan-N2-glucuronide / Losartan-M7 [extracellular space] <=> Losartan-N2-glucuronide / Losartan-M7 [periplasm]. Losartan-N2-glucuronide / Losartan-M7 diffusion extracellular to periplasm, no gene assigned.
- H+ [periplasm] + Losartan-N2-glucuronide / Losartan-M7 [periplasm] => H+ [cytosol] + Losartan-N2-glucuronide / Losartan-M7 [cytosol]. Glucuronate transport in via proton symport Losartan-N2-glucuronide / Losartan-M7, periplasmatic, no gene assigned.
- Losartan [cytosol] => Losartan [periplasm]. beta-glucuronidase reaction product export Losartan, periplasmatic, no gene assigned.
- Losartan [extracellular space] <=> Losartan [periplasm]. Losartan diffusion extracellular to periplasm, no gene assigned.
- Glycodeoxycholic Acid [extracellular space] <=> Glycodeoxycholic Acid [periplasm]. Glycodeoxycholic Acid diffusion extracellular to periplasm, no gene assigned.
- Maltohexaose [extracellular space] <=> Maltohexaose [periplasm]. Maltohexaose diffusion extracellular to periplasm, no gene assigned.
- ATP [cytosol] + H2O [cytosol] + Maltohexaose [periplasm] => ADP [cytosol] + H+ [cytosol] + Maltohexaose [cytosol] + phosphate [cytosol]. maltohexaose transport via ABC system, periplasmatic, no gene assigned.
- maltotriose [extracellular space] <=> maltotriose [periplasm]. maltotriose diffusion extracellular to periplasm, no gene assigned.
- ATP [cytosol] + H2O [cytosol] + maltotriose [periplasm] => ADP [cytosol] + H+ [cytosol] + maltotriose [cytosol] + phosphate [cytosol]. Maltotriose transport via ABC system, periplasmatic (EC 3.6.3), no gene assigned.
- Maltose [extracellular space] <=> Maltose [periplasm]. Maltose diffusion extracellular to periplasm, no gene assigned.
- ATP [cytosol] + H2O [cytosol] + Maltose [periplasm] => ADP [cytosol] + H+ [cytosol] + Maltose [cytosol] + phosphate [cytosol]. maltose transport via ABC system, periplasmatic (EC 3.6.3.19), no gene assigned.
- Maltose [periplasm] + Phosphoenolpyruvate [cytosol] => Maltose 6-phosphate [cytosol] + Pyruvate [cytosol]. maltose transport via PEP:Pyr PTS, periplasmatic, no gene assigned.
- L-malate [extracellular space] <=> L-malate [periplasm]. (S)-malate(2-) diffusion extracellular to periplasm, no gene assigned.
- 2 H+ [periplasm] + L-malate [periplasm] => 2 H+ [cytosol] + L-malate [cytosol]. Malate transport via proton symport (2 H), periplasmatic, no gene assigned.
- H+ [periplasm] + L-malate [periplasm] <=> H+ [cytosol] + L-malate [cytosol]. L-malate reversible transport via proton symport, periplasmatic, no gene assigned.
- D-Mannose 6-phosphate [extracellular space] <=> D-Mannose 6-phosphate [periplasm]. D-Mannose 6-phosphate diffusion extracellular to periplasm, no gene assigned.
- D-Mannose 6-phosphate [periplasm] + 2 phosphate [cytosol] => D-Mannose 6-phosphate [cytosol] + 2 phosphate [periplasm]. Mannose-6-phosphate transport via phosphate antiport, periplasmatic, no gene assigned.
- mannotriose (beta-1,4) [extracellular space] <=> mannotriose (beta-1,4) [periplasm]. mannotriose (beta-1,4) diffusion extracellular to periplasm, no gene assigned.
- ATP [cytosol] + H2O [cytosol] + mannotriose (beta-1,4) [periplasm] => ADP [cytosol] + H+ [cytosol] + mannotriose (beta-1,4) [cytosol] + phosphate [cytosol]. mannotriose transport via ABC transporter, periplasmatic, no gene assigned.
- D-Mannose [extracellular space] <=> D-Mannose [periplasm]. D-Mannose diffusion extracellular to periplasm, no gene assigned.
- ATP [cytosol] + H2O [cytosol] + D-Mannose [periplasm] => ADP [cytosol] + H+ [cytosol] + D-Mannose [cytosol] + phosphate [cytosol]. mannose transport via ABC transporter, periplasmatic, no gene assigned.
- D-Mannose [periplasm] + Phosphoenolpyruvate [cytosol] => D-Mannose 6-phosphate [cytosol] + Pyruvate [cytosol]. D-mannose transport via PEP:Pyr PTS, periplasmatic, no gene assigned.
- Midazolam-Glucuronide [extracellular space] <=> Midazolam-Glucuronide [periplasm]. Midazolam-Glucuronide diffusion extracellular to periplasm, no gene assigned.
- H+ [periplasm] + Midazolam-Glucuronide [periplasm] => H+ [cytosol] + Midazolam-Glucuronide [cytosol]. Glucuronate transport in via proton symport Midazolam-glucuronide, periplasmatic, no gene assigned.
- Midazolam Glucuronide [extracellular space] <=> Midazolam Glucuronide [periplasm]. Midazolam Glucuronide diffusion extracellular to periplasm, no gene assigned.
- H+ [periplasm] + Midazolam Glucuronide [periplasm] => H+ [cytosol] + Midazolam Glucuronide [cytosol]. Glucuronate transport in via proton symport Midazolam Glucuronide, periplasmatic, no gene assigned.
- Midazolam [cytosol] => Midazolam [periplasm]. beta-glucuronidase reaction product export Midazolam, periplasmatic, no gene assigned.
- Midazolam [extracellular space] <=> Midazolam [periplasm]. Midazolam diffusion extracellular to periplasm, no gene assigned.
- Melibiose [extracellular space] <=> Melibiose [periplasm]. Melibiose diffusion extracellular to periplasm, no gene assigned.
- H+ [periplasm] + Melibiose [periplasm] <=> H+ [cytosol] + Melibiose [cytosol]. Melibiose transport in via symport, reversible, periplasmatic, no gene assigned.
- methanol [extracellular space] <=> methanol [periplasm]. methanol diffusion extracellular to periplasm, no gene assigned.
- methanol [periplasm] <=> methanol [cytosol]. Methanol Diffusion, periplasmatic, no gene assigned.
- L-methionyl-L-alanine [extracellular space] <=> L-methionyl-L-alanine [periplasm]. L-methionyl-L-alanine diffusion extracellular to periplasm, no gene assigned.
- ATP [cytosol] + H2O [cytosol] + L-methionyl-L-alanine [periplasm] => ADP [cytosol] + H+ [cytosol] + L-methionyl-L-alanine [cytosol] + phosphate [cytosol]. L-methionyl-L-alanine transport via ABC system, periplasmatic, no gene assigned.
- L-methionine-R-sulfoxide [extracellular space] <=> L-methionine-R-sulfoxide [periplasm]. L-methionine-R-sulfoxide diffusion extracellular to periplasm, no gene assigned.
- ATP [cytosol] + H2O [cytosol] + L-methionine-R-sulfoxide [periplasm] => ADP [cytosol] + H+ [cytosol] + L-methionine-R-sulfoxide [cytosol] + phosphate [cytosol]. L-methionine R-oxide transport via ABC system, periplasmatic, no gene assigned.
- L-Methionine Sulfoxide [extracellular space] <=> L-Methionine Sulfoxide [periplasm]. L-Methionine Sulfoxide diffusion extracellular to periplasm, no gene assigned.
- ATP [cytosol] + H2O [cytosol] + L-Methionine Sulfoxide [periplasm] => ADP [cytosol] + H+ [cytosol] + L-Methionine Sulfoxide [cytosol] + phosphate [cytosol]. L-methionine S-oxide transport via ABC system, periplasmatic, no gene assigned.
- D-Methionine [extracellular space] <=> D-Methionine [periplasm]. D-Methionine diffusion extracellular to periplasm, no gene assigned.
- ATP [cytosol] + H2O [cytosol] + D-Methionine [periplasm] => ADP [cytosol] + H+ [cytosol] + D-Methionine [cytosol] + phosphate [cytosol]. D-methionine transport via ABC system, periplasmatic, no gene assigned.
- L-methionine [extracellular space] <=> L-methionine [periplasm]. L-methionine diffusion extracellular to periplasm, no gene assigned.
- ATP [cytosol] + H2O [cytosol] + L-methionine [periplasm] => ADP [cytosol] + H+ [cytosol] + L-methionine [cytosol] + phosphate [cytosol]. L-methionine transport via ABC system, periplasmatic, no gene assigned.
- magnesium [extracellular space] <=> magnesium [periplasm]. magnesium diffusion extracellular to periplasm, no gene assigned.
- ATP [cytosol] + H2O [cytosol] + magnesium [periplasm] => ADP [cytosol] + H+ [cytosol] + magnesium [cytosol] + phosphate [cytosol]. magnesium transport via ABC system, periplasmatic, no gene assigned.
- magnesium [cytosol] <=> magnesium [periplasm]. magnesium transport in/out via permease (no H+), periplasmatic, no gene assigned.
- Misonidazole Glucuronide [extracellular space] <=> Misonidazole Glucuronide [periplasm]. Misonidazole Glucuronide diffusion extracellular to periplasm, no gene assigned.
- H+ [periplasm] + Misonidazole Glucuronide [periplasm] => H+ [cytosol] + Misonidazole Glucuronide [cytosol]. Glucuronate transport in via proton symport Misonidazole Glucuronide, periplasmatic, no gene assigned.
- Misonidazole [cytosol] => Misonidazole [periplasm]. beta-glucuronidase reaction product export Misonidazole, periplasmatic, no gene assigned.
- Misonidazole [extracellular space] <=> Misonidazole [periplasm]. Misonidazole diffusion extracellular to periplasm, no gene assigned.
- Menaquinone 8 [cytosol] <=> Menaquinone 8 [periplasm]. Menaquinone Secretion/ Uptake (Menaquinone 8), periplasmatic, no gene assigned.
- Menaquinone 8 [extracellular space] <=> Menaquinone 8 [periplasm]. Menaquinone 8 diffusion extracellular to periplasm, no gene assigned.